Cardiolipin Biosynthesis CL(i-14:0/i-14:0/i-16:0/18:2(9Z,11Z)) (SMP0062472, PW063424)

Organism: Homo sapiens
Category: Disease

Summary:
Cardiolipin (CL) is an important component of the inner mitochondrial membrane where it constitutes about 20% of the total lipid composition. It is essential for the optimal function of numerous enzymes that are involved in mitochondrial energy metabolism. (Wikipedia) Cardiolipin biosynthesis occurs mainly in the mitochondria, but there also exists an alternative synthesis route for CDP-diacylglycerol that takes place in the endoplasmic reticulum. This second route may supplement this pathway. All membrane-localized enzymes are coloured dark green in the image. First, dihydroxyacetone phosphate (or glycerone phosphate) from glycolysis is used by the cytosolic enzyme glycerol-3-phosphate dehydrogenase [NAD(+)] to synthesize sn-glycerol 3-phosphate. Second, the mitochondrial outer membrane enzyme glycerol-3-phosphate acyltransferase esterifies an acyl-group to the sn-1 position of sn-glycerol 3-phosphate to form 1-acyl-sn-glycerol 3-phosphate (lysophosphatidic acid or LPA). Third, the enzyme 1-acyl-sn-glycerol-3-phosphate acyltransferase converts LPA into phosphatidic acid (PA or 1,2-diacyl-sn-glycerol 3-phosphate) by esterifying an acyl-group to the sn-2 position of the glycerol backbone. PA is then transferred to the inner mitochondrial membrane to continue cardiolipin synthesis. Fourth, magnesium-dependent phosphatidate cytidylyltransferase catalyzes the conversion of PA into CDP-diacylglycerol. Fifth, CDP-diacylglycerol--glycerol-3-phosphate 3-phosphatidyltransferase synthesizes phosphatidylglycerophosphate (PGP). Sixth, phosphatidylglycerophosphatase and protein-tyrosine phosphatase dephosphorylates PGP to form phosphatidylglycerol (PG). Last, cardiolipin synthase catalyzes the synthesis of cardiolipin by transferring a phosphatidyl group from a second CDP-diacylglycerol to PG. It requires a divalent metal cation cofactor. Newly synthesized cardiolipins undergo remodeling, a process carried out by the enzyme tafazzin. A mutated tafazzin gene disrupts this post-synthetic remodeling and causes Barth syndrome (BTHS), an X-linked human disease (PMID: 16973164). BTHS patients seem to lack acyl specificity and consequently, many potential cardiolipin species can exist (PMID: 16226238).

Reactions:
1. NADH + Dihydroxyacetone phosphate + Hydrogen Ion => NAD + Glycerol 3-phosphate; catalyst: Glycerol-3-phosphate dehydrogenase [NAD(+)], cytoplasmic (GPD1)
2. Isotetradecanoyl-CoA + Glycerol 3-phosphate => Coenzyme A + LPA(i-14:0/0:0); catalyst: Glycerol-3-phosphate acyltransferase 1, mitochondrial (GPAM)
3. LPA(i-14:0/0:0) + Isotetradecanoyl-CoA => Coenzyme A + PA(i-14:0/i-14:0); catalyst: 1-acyl-sn-glycerol-3-phosphate acyltransferase epsilon (AGPAT5)
4. PA(i-14:0/i-14:0) + Cytidine triphosphate => CDP-DG(i-14:0/i-14:0) + Pyrophosphate; catalyst: Phosphatidate cytidylyltransferase 2 (CDS2); EC 2.7.7.41
5. CDP-DG(i-14:0/i-14:0) + Glycerol 3-phosphate => Cytidine monophosphate + PGP(i-14:0/i-14:0); catalyst: CDP-diacylglycerol--glycerol-3-phosphate 3-phosphatidyltransferase, mitochondrial (PGS1); EC 2.7.8.5
6. PGP(i-14:0/i-14:0) + Water => PG(i-14:0/i-14:0) + Phosphate; catalyst: Phosphatidylglycerophosphatase and protein-tyrosine phosphatase 1 (PTPMT1)
7. PG(i-14:0/i-14:0) + CDP-DG(i-16:0/18:2(9Z,11Z)) => Cytidine monophosphate + CL(i-14:0/i-14:0/i-16:0/18:2(9Z,11Z)); catalyst: Cardiolipin synthase (CRLS1)

Linked pathways:
Glycolysis via Dihydroxyacetone phosphate

Proteins:
Phosphatidate cytidylyltransferase 2 (CDS2, O95674); Cardiolipin synthase (CRLS1, Q9UJA2); CDP-diacylglycerol--glycerol-3-phosphate 3-phosphatidyltransferase, mitochondrial (PGS1, Q32NB8); Glycerol-3-phosphate acyltransferase 1, mitochondrial (GPAM, Q9HCL2); Glycerol-3-phosphate dehydrogenase [NAD(+)], cytoplasmic (GPD1, P21695); Phosphatidylglycerophosphatase and protein-tyrosine phosphatase 1 (PTPMT1, Q8WUK0); 1-acyl-sn-glycerol-3-phosphate acyltransferase epsilon (AGPAT5, Q9NUQ2)

Metabolites:
CDP-DG(i-14:0/i-14:0); CDP-DG(i-16:0/18:2(9Z,11Z)); CL(i-14:0/i-14:0/i-16:0/18:2(9Z,11Z)); Coenzyme A; Cytidine monophosphate; Cytidine triphosphate; Dihydroxyacetone phosphate; Glycerol 3-phosphate; Hydrogen Ion; Isotetradecanoyl-CoA; LPA(i-14:0/0:0); NAD; NADH; PA(i-14:0/i-14:0); PG(i-14:0/i-14:0); PGP(i-14:0/i-14:0); Phosphate; Pyrophosphate; Water

References:
PMID 16678169, PMID 21173190, PMID 22409430, PMID 18238778, PMID 16460752, PMID 24549054, PMID 7772607, PMID 14702039, PMID 17974005